One subsystem of Path2Models BMID000000142268, a genome-scale metabolic model of Thermogladius cellulolyticus (strain 1633): 10 reactions and 27 genes.
The model assigns no subsystems; reactions are grouped by the KEGG pathway of their KEGG reaction, so a group may be only a fragment of its pathway. Arrows are two-way because the pipeline did not curate directions.

reaction | equation | compartment | EC | gene rule | PMID
Succinate:CoA ligase (ADP-forming) | ADP + phosphate + succinyl-CoA(5-) <-> CoA + succinate(2-) + ATP | intracellular | 6.2.1.4, 6.2.1.5 | sucC [TCELL_0723] or sucD [TCELL_0724] | -
succinyl-CoA:malate CoA-transferase | succinyl-CoA(5-) + (S)-malate <-> (S)-malyl-CoA + succinate(2-) | intracellular | 2.8.3.- | sucC [TCELL_0723] or sucD [TCELL_0724] | -
Acetyl-CoA:acetyl-CoA C-acetyltransferase | CoA + acetoacetyl-CoA(4-) <-> 2 acetyl-CoA(4-) | intracellular | 2.3.1.16, 2.3.1.9 | TCELL_RS04845 [TCELL_0934] | -
pyruvate:ferredoxin 2-oxidoreductase (CoA-acetylating) | H(+) + CO(2) + reduced ferredoxin + acetyl-CoA(4-) <-> CoA + oxidized ferredoxin + pyruvate | intracellular | 1.2.7.-, 1.2.7.1 | TCELL_RS01595 [TCELL_0307] or TCELL_RS01600 [TCELL_0308] or TCELL_RS01605 [TCELL_0309] or TCELL_RS01610 [TCELL_0310] or TCELL_RS06320 [TCELL_1234] or TCELL_RS06325 [TCELL_1235] or TCELL_RS06330 [TCELL_1236] or TCELL_RS06335 [TCELL_1237] or lpdA [TCELL_0806] | -
2-oxoglutarate:ferredoxin oxidoreductase (decarboxylating) | 2 H(+) + CO(2) + 2 reduced ferredoxin + succinyl-CoA(5-) <-> CoA + 2 oxidized ferredoxin + 2-oxoglutarate | intracellular | 1.2.7.3 | TCELL_RS06300 [TCELL_1230] or TCELL_RS06305 [TCELL_1231] or TCELL_RS06310 [TCELL_1232] or TCELL_RS06315 [TCELL_1233] or lpdA [TCELL_0806] | -
Isocitrate:NADP+ oxidoreductase (decarboxylating) | CO(2) + 2-oxoglutarate + NADPH <-> NADP(+) + isocitrate(3-) | intracellular | 1.1.1.42 | TCELL_RS04055 [TCELL_0777] | -
carbon-monoxide,water:ferredoxin oxidoreductase | CO(2) + reduced ferredoxin <-> oxidized ferredoxin + H2O + carbon monoxide(1+) | intracellular | 1.2.7.4 | TCELL_RS03435 [TCELL_0653] or TCELL_RS03440 [TCELL_0654] or TCELL_RS05515 [TCELL_1073] or TCELL_RS05520 [TCELL_1074] or TCELL_RS05580 [TCELL_1086] or TCELL_RS05585 [TCELL_1087] | -
Pyruvate:carbon-dioxide ligase (ADP-forming) | pyruvate + ATP + bicarbonate <-> H(+) + oxaloacetate + ADP + phosphate | intracellular | 6.4.1.1 | TCELL_RS06100 [TCELL_1190] | -
phosphate:oxaloacetate carboxy-lyase (adding phosphate;phosphoenolpyruvate-forming) | H(+) + oxaloacetate + phosphate <-> CO(2) + H2O + phosphoenolpyruvate | intracellular | 4.1.1.31 | TCELL_RS05550 [TCELL_1080] | -
ATP:pyruvate,water phosphotransferase | H2O + pyruvate + ATP <-> 2 H(+) + AMP + phosphoenolpyruvate + phosphate | intracellular | 2.7.9.2 | ppsA [TCELL_0899] or pyk [TCELL_0262] | -

Genes: TCELL_RS01595, TCELL_RS01600, TCELL_RS01605, TCELL_RS01610, TCELL_RS06320, TCELL_RS06325, TCELL_RS06330, TCELL_RS06335, lpdA, TCELL_RS06300, TCELL_RS06305, TCELL_RS06310, TCELL_RS06315, sucC, sucD, TCELL_RS06100, TCELL_RS04845, ppsA, pyk, TCELL_RS03435, TCELL_RS03440, TCELL_RS05515, TCELL_RS05520, TCELL_RS05580, TCELL_RS05585, TCELL_RS05550, TCELL_RS04055

Subsystem: Carbon fixation pathways in prokaryotes